A KEGG organism pathway
Organism: Staphylococcus aureus subsp. aureus 55/2053 (Prokaryotes > Bacteria > Bacilli > Staphylococcus)
Projected from a reference pathway through KEGG orthologs, so not all of it need apply to this organism.

[Reaction sequence 1]
1. Pyruvate + Thiamin diphosphate => 2-(alpha-Hydroxyethyl)thiamine diphosphate. Pyruvate + Thiamin diphosphate <=> 2-(alpha-Hydroxyethyl)thiamine diphosphate + CO2 (R00014, EC 1.2.4.1). Catalysed by pyruvate dehydrogenase E1 component subunit alpha: SAAG_02202; pyruvate dehydrogenase E1 component subunit beta: SAAG_02203.
2. 2-(alpha-Hydroxyethyl)thiamine diphosphate + Enzyme N6-(lipoyl)lysine <=> [Dihydrolipoyllysine-residue acetyltransferase] S-acetyldihydrolipoyllysine + Thiamin diphosphate (R03270, EC 1.2.4.1). Catalysed by pyruvate dehydrogenase E1 component subunit alpha: SAAG_02202; pyruvate dehydrogenase E1 component subunit beta: SAAG_02203.
3. [Dihydrolipoyllysine-residue acetyltransferase] S-acetyldihydrolipoyllysine <=> Acetyl-CoA + Enzyme N6-(dihydrolipoyl)lysine. Acetyl-CoA + Enzyme N6-(dihydrolipoyl)lysine <=> CoA + [Dihydrolipoyllysine-residue acetyltransferase] S-acetyldihydrolipoyllysine (R02569, EC 2.3.1.12). Catalysed by pyruvate dehydrogenase E2 component (dihydrolipoyllysine-residue acetyltransferase): SAAG_02204.
* Alternative to steps 1-3: Pyruvate => Acetyl-CoA. Pyruvate + CoA + NAD+ <=> Acetyl-CoA + CO2 + NADH + H+ (R00209, EC 1.2.1.104). Catalysed by pyruvate dehydrogenase E1 component subunit alpha: SAAG_02202; pyruvate dehydrogenase E1 component subunit beta: SAAG_02203; dihydrolipoyl dehydrogenase: SAAG_01433, SAAG_02205; pyruvate dehydrogenase E2 component (dihydrolipoyllysine-residue acetyltransferase): SAAG_02204. Alternatively: 2 Reduced ferredoxin + Acetyl-CoA + CO2 + 2 H+ <=> 2 Oxidized ferredoxin + Pyruvate + CoA (R01196, EC 1.2.7.11). Catalysed by 2-oxoglutarate/2-oxoacid ferredoxin oxidoreductase subunit alpha: SAAG_01887; 2-oxoglutarate/2-oxoacid ferredoxin oxidoreductase subunit beta: SAAG_01888.
4. Enzyme N6-(dihydrolipoyl)lysine <=> Enzyme N6-(lipoyl)lysine. Enzyme N6-(dihydrolipoyl)lysine + NAD+ <=> Enzyme N6-(lipoyl)lysine + NADH + H+ (R07618, EC 1.8.1.4). Catalysed by dihydrolipoyl dehydrogenase: SAAG_01433, SAAG_02205.

[Reaction sequence 2]
1. Acetyl-CoA <=> Acetyl phosphate. Acetyl-CoA + Orthophosphate <=> CoA + Acetyl phosphate (R00230, EC 2.3.1.8). Catalysed by phosphate acetyltransferase: SAAG_01010.
2. Acetyl phosphate <=> Acetate. ATP + Acetate <=> ADP + Acetyl phosphate (R00315, EC 2.7.2.1). Catalysed by acetate kinase: SAAG_01614.

[Further reactions]
* Phosphoenolpyruvate => Pyruvate. ATP + Pyruvate <=> ADP + Phosphoenolpyruvate (R00200, EC 2.7.1.40). Catalysed by pyruvate kinase: SAAG_01601.
* Pyruvate => Acetyl phosphate. Pyruvate + Orthophosphate + Oxygen <=> Acetyl phosphate + Hydrogen peroxide + CO2 (R00207, EC 1.2.3.3). Catalysed by pyruvate oxidase: SAAG_00360.
* Acetyl phosphate => Acetate. Acetyl phosphate + H2O <=> Acetate + Orthophosphate (R00317, EC 3.6.1.7). Catalysed by acylphosphatase: SAAG_02012.
* Acetyl-CoA + Formate <=> Pyruvate. Acetyl-CoA + Formate <=> CoA + Pyruvate (R00212, EC 2.3.1.54). Catalysed by formate C-acetyltransferase: SAAG_00698.
* Acetate <=> Acetyl adenylate. ATP + Acetate <=> Diphosphate + Acetyl adenylate (R00316, EC 6.2.1.1). Catalysed by acetyl-CoA synthetase: SAAG_00427, SAAG_01635.
* Acetyl adenylate <=> Acetyl-CoA. Acetyl adenylate + CoA <=> AMP + Acetyl-CoA (R00236, EC 6.2.1.1). Catalysed by acetyl-CoA synthetase: SAAG_00427, SAAG_01635.
* Acetyl-CoA => Acetoacetyl-CoA. 2 Acetyl-CoA <=> CoA + Acetoacetyl-CoA (R00238, EC 2.3.1.9). Catalysed by acetyl-CoA C-acetyltransferase: SAAG_00842, SAAG_00997.
* (S)-Malate <=> Pyruvate. (S)-Malate + NAD+ <=> Pyruvate + CO2 + NADH + H+ (R00214, EC 1.1.1.38). Catalysed by malate dehydrogenase (oxaloacetate-decarboxylating): SAAG_01605.
* Pyruvate => Oxaloacetate. ATP + Pyruvate + HCO3- <=> ADP + Orthophosphate + Oxaloacetate (R00344, EC 6.4.1.1). Catalysed by pyruvate carboxylase: SAAG_02223.
* Acetyl-CoA => Malonyl-CoA. ATP + Acetyl-CoA + HCO3- <=> ADP + Orthophosphate + Malonyl-CoA (R00742, EC 6.4.1.2). Catalysed by acetyl-CoA carboxylase, biotin carboxylase subunit: SAAG_01441, SAAG_01519; acetyl-CoA carboxylase carboxyl transferase subunit alpha: SAAG_01603; acetyl-CoA carboxylase carboxyl transferase subunit beta: SAAG_01604; acetyl-CoA carboxylase biotin carboxyl carrier protein: SAAG_01442, SAAG_01520.
* Acetyl-CoA <=> Acetate. Acetyl-CoA + Propanoate <=> Acetate + Propanoyl-CoA (R00928, EC 2.8.3.1). Catalysed by propionate CoA-transferase: SAAG_00714.
* Acetyl-CoA => alpha-Isopropylmalate. alpha-Isopropylmalate + CoA <=> Acetyl-CoA + 3-Methyl-2-oxobutanoic acid + H2O (R01213, EC 2.3.3.13). Catalysed by 2-isopropylmalate synthase: SAAG_01331, SAAG_02556.
* (R)-Lactate <=> Pyruvate. (R)-Lactate + NAD+ <=> Pyruvate + NADH + H+ (R00704, EC 1.1.1.28). Catalysed by D-lactate dehydrogenase: SAAG_00347, SAAG_00380.
* Oxaloacetate <=> Phosphoenolpyruvate. ATP + Oxaloacetate <=> ADP + Phosphoenolpyruvate + CO2 (R00341, EC 4.1.1.49). Catalysed by phosphoenolpyruvate carboxykinase (ATP): SAAG_01688.
* Phosphoenolpyruvate => Pyruvate. Nucleoside triphosphate + Pyruvate <=> NDP + Phosphoenolpyruvate (R02320, EC 2.7.1.40). Catalysed by pyruvate kinase: SAAG_01601.
* (S)-Malate <=> Fumarate. (S)-Malate <=> Fumarate + H2O (R01082, EC 4.2.1.2). Catalysed by fumarate hydratase, class II: SAAG_01752.
* (S)-Malate <=> Oxaloacetate. (S)-Malate + FAD <=> Oxaloacetate + FADH2 (R01257, EC 1.1.5.4). Catalysed by malate dehydrogenase (quinone): SAAG_00194, SAAG_00425.
* (S)-Malate => (S)-Lactate. (S)-Malate <=> (S)-Lactate + CO2 (R11074, EC 4.1.1.101). Catalysed by malolactic enzyme: SAAG_01193.
* (S)-Lactate <=> Pyruvate. (S)-Lactate + NAD+ <=> Pyruvate + NADH + H+ (R00703, EC 1.1.1.27). Catalysed by L-lactate dehydrogenase: SAAG_00420, SAAG_00721.
* Acetaldehyde <=> Acetyl-CoA. Acetaldehyde + CoA + NAD+ <=> Acetyl-CoA + NADH + H+ (R00228, EC 1.2.1.10). Catalysed by acetaldehyde dehydrogenase / alcohol dehydrogenase: SAAG_00631.
* Acetaldehyde <=> Acetate. Acetaldehyde + NAD+ + H2O <=> Acetate + NADH + H+ (R00710, EC 1.2.1.3). Catalysed by aldehyde dehydrogenase (NAD+): SAAG_00650, SAAG_02336.
* Ethanol <=> Acetaldehyde. Ethanol + NAD+ <=> Acetaldehyde + NADH + H+ (R00754, EC 1.1.1.1). Catalysed by acetaldehyde dehydrogenase / alcohol dehydrogenase: SAAG_00631; alcohol dehydrogenase, propanol-preferring: SAAG_01028.
* (R)-S-Lactoylglutathione => (R)-Lactate. (R)-S-Lactoylglutathione + H2O <=> Glutathione + (R)-Lactate (R01736, EC 3.1.2.6). Catalysed by hydroxyacylglutathione hydrolase: SAAG_01459.
* Methylglyoxal => (R)-Lactate. (R)-Lactate <=> Methylglyoxal + H2O (R09796, EC 4.2.1.130). Catalysed by D-lactate dehydratase / protein deglycase: SAAG_00969.
* (R)-S-Lactoylglutathione <=> Methylglyoxal. (R)-S-Lactoylglutathione <=> Glutathione + Methylglyoxal (R02530, EC 4.4.1.5). Catalysed by lactoylglutathione lyase: SAAG_01422.

[Other genes on the map]
* SAAG_01322: fumarylacetoacetate hydrolase [K29029; EC 5.3.2.2]

[Compounds on the reference map, across all species]
Pyruvate; Acetyl-CoA; Acetate; Oxaloacetate; Succinate; Formate; Thiamin diphosphate; Phosphoenolpyruvate; Malonyl-CoA; Acetaldehyde; Fumarate; (S)-Malate; (S)-Lactate; Acetyl phosphate; (R)-Lactate; Acetoacetyl-CoA; (S)-Lactaldehyde; Ethanol; Methylglyoxal; (R)-Lactaldehyde; (R)-2-Hydroxybutane-1,2,4-tricarboxylate; (R)-2-Ethylmalate; alpha-Isopropylmalate; Acetylenedicarboxylate; (R)-S-Lactoylglutathione; 2-Hydroxyethylenedicarboxylate; 2-(alpha-Hydroxyethyl)thiamine diphosphate; Acetyl adenylate; 2-Propylmalate; Enzyme N6-(lipoyl)lysine; Enzyme N6-(dihydrolipoyl)lysine; [Dihydrolipoyllysine-residue acetyltransferase] S-acetyldihydrolipoyllysine

Name of this pathway: Pyruvate metabolism - Staphylococcus aureus subsp. aureus 55/2053
KEGG pathway saua00620
Class: Metabolism > Carbohydrate metabolism

[Modules complete in this genome]
* Phosphate acetyltransferase-acetate kinase pathway, acetyl-CoA => acetate (M00579)
* Pyruvate oxidation, pyruvate => acetyl-CoA (M00307)

[Related pathways]
* Glycolysis / Gluconeogenesis; Citrate cycle (TCA cycle); Fatty acid biosynthesis; Alanine, aspartate and glutamate metabolism; Glycine, serine and threonine metabolism; Valine, leucine and isoleucine biosynthesis; Lysine biosynthesis; Glyoxylate and dicarboxylate metabolism; Propanoate metabolism; Butanoate metabolism; Nicotinate and nicotinamide metabolism
